Cardiolipin Biosynthesis CL(20:4(5Z,8Z,11Z,14Z)/22:5(4Z,7Z,10Z,13Z,16Z)/22:5(4Z,7Z,10Z,13Z,16Z)/22:5(4Z,7Z,10Z,13Z,16Z)) (SMP0029749, PW030626)

Organism: Homo sapiens
Category: Metabolite Pathway / Metabolic

Description
Cardiolipin (CL) is an important component of the inner mitochondrial membrane where it constitutes about 20% of the total lipid composition. It is essential for the optimal function of numerous enzymes that are involved in mitochondrial energy metabolism. (Wikipedia) Cardiolipin biosynthesis occurs mainly in the mitochondria, but there also exists an alternative synthesis route for CDP-diacylglycerol that takes place in the endoplasmic reticulum. This second route may supplement this pathway. All membrane-localized enzymes are coloured dark green in the image. First, dihydroxyacetone phosphate (or glycerone phosphate) from glycolysis is used by the cytosolic enzyme glycerol-3-phosphate dehydrogenase [NAD(+)] to synthesize sn-glycerol 3-phosphate. Second, the mitochondrial outer membrane enzyme glycerol-3-phosphate acyltransferase esterifies an acyl-group to the sn-1 position of sn-glycerol 3-phosphate to form 1-acyl-sn-glycerol 3-phosphate (lysophosphatidic acid or LPA). Third, the enzyme 1-acyl-sn-glycerol-3-phosphate acyltransferase converts LPA into phosphatidic acid (PA or 1,2-diacyl-sn-glycerol 3-phosphate) by esterifying an acyl-group to the sn-2 position of the glycerol backbone. PA is then transferred to the inner mitochondrial membrane to continue cardiolipin synthesis. Fourth, magnesium-dependent phosphatidate cytidylyltransferase catalyzes the conversion of PA into CDP-diacylglycerol. Fifth, CDP-diacylglycerol--glycerol-3-phosphate 3-phosphatidyltransferase synthesizes phosphatidylglycerophosphate (PGP). Sixth, phosphatidylglycerophosphatase and protein-tyrosine phosphatase dephosphorylates PGP to form phosphatidylglycerol (PG). Last, cardiolipin synthase catalyzes the synthesis of cardiolipin by transferring a phosphatidyl group from a second CDP-diacylglycerol to PG. It requires a divalent metal cation cofactor.

Steps
1. NADH + Dihydroxyacetone phosphate + Hydrogen Ion => NAD + Glycerol 3-phosphate; enzyme: Glycerol-3-phosphate dehydrogenase [NAD(+)], cytoplasmic (GPD1)
2. Arachidonyl-CoA + Glycerol 3-phosphate => Coenzyme A + LPA(20:4(5Z,8Z,11Z,14Z)/0:0); enzyme: Glycerol-3-phosphate acyltransferase 1, mitochondrial (GPAM)
3. Osbondoyl-CoA + LPA(20:4(5Z,8Z,11Z,14Z)/0:0) => Coenzyme A + PA(20:4(5Z,8Z,11Z,14Z)/22:5(4Z,7Z,10Z,13Z,16Z)); enzyme: 1-acyl-sn-glycerol-3-phosphate acyltransferase epsilon (AGPAT5)
4. Cytidine triphosphate + PA(20:4(5Z,8Z,11Z,14Z)/22:5(4Z,7Z,10Z,13Z,16Z)) => Pyrophosphate + CDP-DG(20:4(5Z,8Z,11Z,14Z)/22:5(4Z,7Z,10Z,13Z,16Z)); enzyme: Phosphatidate cytidylyltransferase 2 (CDS2); EC 2.7.7.41
5. Glycerol 3-phosphate + CDP-DG(20:4(5Z,8Z,11Z,14Z)/22:5(4Z,7Z,10Z,13Z,16Z)) => Cytidine monophosphate + PGP(20:4(5Z,8Z,11Z,14Z)/22:5(4Z,7Z,10Z,13Z,16Z)); enzyme: CDP-diacylglycerol--glycerol-3-phosphate 3-phosphatidyltransferase, mitochondrial (PGS1); EC 2.7.8.5
6. Water + PGP(20:4(5Z,8Z,11Z,14Z)/22:5(4Z,7Z,10Z,13Z,16Z)) => PG(20:4(5Z,8Z,11Z,14Z)/22:5(4Z,7Z,10Z,13Z,16Z)) + Phosphate; enzyme: Phosphatidylglycerophosphatase and protein-tyrosine phosphatase 1 (PTPMT1)
7. PG(20:4(5Z,8Z,11Z,14Z)/22:5(4Z,7Z,10Z,13Z,16Z)) + CDP-DG(22:5(4Z,7Z,10Z,13Z,16Z)/22:5(4Z,7Z,10Z,13Z,16Z)) => Cytidine monophosphate + CL(20:4(5Z,8Z,11Z,14Z)/22:5(4Z,7Z,10Z,13Z,16Z)/22:5(4Z,7Z,10Z,13Z,16Z)/22:5(4Z,7Z,10Z,13Z,16Z)); enzyme: Cardiolipin synthase (CRLS1)

Linked pathways
Glycolysis via Dihydroxyacetone phosphate

Proteins
Phosphatidate cytidylyltransferase 2 (CDS2, O95674); Cardiolipin synthase (CRLS1, Q9UJA2); CDP-diacylglycerol--glycerol-3-phosphate 3-phosphatidyltransferase, mitochondrial (PGS1, Q32NB8); Glycerol-3-phosphate acyltransferase 1, mitochondrial (GPAM, Q9HCL2); Glycerol-3-phosphate dehydrogenase [NAD(+)], cytoplasmic (GPD1, P21695); Phosphatidylglycerophosphatase and protein-tyrosine phosphatase 1 (PTPMT1, Q8WUK0); 1-acyl-sn-glycerol-3-phosphate acyltransferase epsilon (AGPAT5, Q9NUQ2)

Metabolites
Arachidonyl-CoA; CDP-DG(20:4(5Z,8Z,11Z,14Z)/22:5(4Z,7Z,10Z,13Z,16Z)); CDP-DG(22:5(4Z,7Z,10Z,13Z,16Z)/22:5(4Z,7Z,10Z,13Z,16Z)); CL(20:4(5Z,8Z,11Z,14Z)/22:5(4Z,7Z,10Z,13Z,16Z)/22:5(4Z,7Z,10Z,13Z,16Z)/22:5(4Z,7Z,10Z,13Z,16Z)); Coenzyme A; Cytidine monophosphate; Cytidine triphosphate; Dihydroxyacetone phosphate; Glycerol 3-phosphate; Hydrogen Ion; LPA(20:4(5Z,8Z,11Z,14Z)/0:0); NAD; NADH; Osbondoyl-CoA; PA(20:4(5Z,8Z,11Z,14Z)/22:5(4Z,7Z,10Z,13Z,16Z)); PG(20:4(5Z,8Z,11Z,14Z)/22:5(4Z,7Z,10Z,13Z,16Z)); PGP(20:4(5Z,8Z,11Z,14Z)/22:5(4Z,7Z,10Z,13Z,16Z)); Phosphate; Pyrophosphate; Water

References
PMID 16678169, PMID 21173190, PMID 22409430, PMID 18238778, PMID 16460752, PMID 24549054, PMID 7772607, PMID 14702039, PMID 17974005